One subsystem of Path2Models BMID000000141628, a genome-scale metabolic model of Corynebacterium diphtheriae (strain HC01): 4 reactions and 5 genes.
The model assigns no subsystems; reactions are grouped by the KEGG pathway of their KEGG reaction, so a group may be only a fragment of its pathway. Arrows are two-way because the pipeline did not curate directions.

reaction | equation | compartment | EC | gene rule | PMID
(S)-3-Hydroxybutanoyl-CoA hydro-lyase | H2O + crotonoyl-CoA(4-) ⇌ (S)-3-hydroxybutanoyl-CoA(4-) | intracellular | 4.2.1.-, 4.2.1.116, 4.2.1.17, 4.2.1.55 | CDHC01_0716 or MetaCyc_GHQ6_738_MONOMER or MetaCyc_GHQ6_821_MONOMER | -
R02670 | 2 H(+) + 2 hydrogen peroxide + 2 superoxide + Cinnavalininate ⇌ 2 3-hydroxyanthranilate + 4 dioxygen | intracellular | 1.11.1.21, 1.11.1.6 | CDHC01_0234 | -
R04293 | H2O + quinolinate(2-) ⇌ cis,cis-2-amino-3-(3-oxoprop-1-enyl)but-2-enedioate | intracellular | - | - | -
Indole-3-acetamide amidohydrolase | H2O + indole-3-acetamide ⇌ NH4(+) + indole-3-acetate | intracellular | 3.5.1.4 | MetaCyc_GHQ6_2196_MONOMER | -

Genes: CDHC01_0716, MetaCyc_GHQ6_738_MONOMER, MetaCyc_GHQ6_821_MONOMER, CDHC01_0234, MetaCyc_GHQ6_2196_MONOMER

Subsystem: Tryptophan metabolism